AGORA 1.03 Bacteroides sp. D20: Phenylalanine metabolism
Organism: Bacteroides sp. D20
11 reactions and 11 genes.

reaction | equation | compartment | EC | gene rule | PMID
3-deoxy-D-arabino-heptulosonate 7-phosphate synthetase | D-Erythrose 4-phosphate + H2O + Phosphoenolpyruvate → 2-Dehydro-3-deoxy-D-arabino-heptonate 7-phosphate + phosphate | cytosol | 2.5.1.54 | 585543.3.peg.2317 | -
3-dehydroquinate synthase | 2-Dehydro-3-deoxy-D-arabino-heptonate 7-phosphate → 3-Dehydroquinate + phosphate | cytosol | 4.2.3.4 | 585543.3.peg.500 | -
3-dehydroquinate dehydratase, irreversible | 3-Dehydroquinate → 3-Dehydroshikimate + H2O | cytosol | 4.2.1.10 | 585543.3.peg.1337 | -
shikimate dehydrogenase | 3-Dehydroshikimate + H+ + NADPH ⇌ NADP+ + Shikimate | cytosol | 1.1.1.25, 1.1.1.282 | 585543.3.peg.344 | -
shikimate kinase | ATP + Shikimate → ADP + H+ + Shikimate 5-phosphate | cytosol | 2.7.1.71 | 585543.3.peg.1822 | -
3-phosphoshikimate 1-carboxyvinyltransferase | Phosphoenolpyruvate + Shikimate 5-phosphate ⇌ 5-O-(1-Carboxyvinyl)-3-phosphoshikimate + phosphate | cytosol | 2.5.1.19 | 585543.3.peg.511 | -
chorismate synthase | 5-O-(1-Carboxyvinyl)-3-phosphoshikimate → chorismate + phosphate | cytosol | 4.2.3.5 | 585543.3.peg.2435 | -
chorismate mutase | chorismate → Prephenate | cytosol | 5.4.99.5 | 585543.3.peg.2317 | -
L-arogenate:2-oxoglutarate aminotransferase | L-Arogenate + Oxaloacetate ⇌ L-aspartate(1-) + Prephenate | cytosol | - | 585543.3.peg.2318 | -
prephenate dehydratase | H+ + Prephenate → CO2 + H2O + keto-phenylpyruvate | cytosol | 4.2.1.51, 4.2.1.91 | 585543.3.peg.2319 | -
Phenylalanine Transaminase | 2-Oxoglutarate + L-phenylalanine ⇌ L-glutamate(1-) + keto-phenylpyruvate | cytosol | 2.6.1.1, 2.6.1.5, 2.6.1.57 | 585543.3.peg.1853 or 585543.3.peg.2713 | -